One carbon pool by folate in Streptomyces avermitilis MA-4680 = NBRC 14893
Subsystem of KBase model GCF_000009765.2, a genome-scale metabolic model of Streptomyces avermitilis MA-4680 = NBRC 14893. It holds 6 reactions and 4 genes.
The model file names no subsystems; reactions are grouped by the subsystem or pathway that their identifiers have in BiGG, VMH, KEGG or MetaCyc, so a group may be only a fragment of its pathway.

reaction | equation | compartment | EC | gene rule | PMID
5-methyltetrahydrofolate:NADP+ oxidoreductase | NADP + 5-Methyltetrahydrofolate <-> NADPH + H+ + 5-10-Methylenetetrahydrofolate | cytosol | 1.5.1.20 | metF [SAVERM_RS31420] | -
5,10-methylenetetrahydrofolate:NADP+ oxidoreductase | NADP + 5-10-Methylenetetrahydrofolate <-> NADPH + 5-10-Methenyltetrahydrofolate | cytosol | 1.5.1.5 | SAVERM_RS17805 and SAVERM_RS03205 | -
5,10-Methenyltetrahydrofolate 5-hydrolase(decyclizing) | H2O + 5-10-Methenyltetrahydrofolate <-> H+ + 10-Formyltetrahydrofolate | cytosol | 3.5.4.9 | SAVERM_RS17805 and SAVERM_RS03205 | -
5-methyltetrahydrofolate:NAD+ oxidoreductase | NAD + 5-Methyltetrahydrofolate <-> NADH + H+ + 5-10-Methylenetetrahydrofolate | cytosol | 1.5.1.20 | metF [SAVERM_RS31420] | -
5-Formyltetrahydrofolate cyclo-ligase (ADP-forming) | ATP + 5-Formyltetrahydrofolate -> ADP + Phosphate + 5-10-Methenyltetrahydrofolate | cytosol | 6.3.3.2 | SAVERM_RS18970 | -
5,6,7,8-Tetrahydrofolate:NADP+ oxidoreductase | NADPH + H+ + Dihydrofolate -> NADP + Tetrahydrofolate | cytosol | 1.5.1.3 | - | -